One subsystem of AGORA2 Salmonella enterica subsp enterica serovar Enteritidis str 78 1757, a genome-scale metabolic model of Salmonella enterica subsp enterica serovar Enteritidis str 78 1757, version 2.01: 15 reactions and 9 genes.

1. 1-deoxy-D-xylulose 5-phosphate synthase, EC 4.1.3.37
   Glyceraldehyde 3-phosphate + H+ + Pyruvate → CO2 + 1-deoxy-D-xylulose 5-phosphate  (cytosol)
   Genes: 926036.3.4400.peg

2. 1-deoxy-D-xylulose reductoisomerase, reversible, EC 1.1.1.267
   1-deoxy-D-xylulose 5-phosphate + H+ + NADPH ⇌ 2-C-methyl-D-erythritol 4-phosphate + NADP+  (cytosol)
   Genes: SEEE1757_RS39845

3. 2-C-methyl-D-erythritol 4-phosphate cytidylyltransferase, EC 2.7.7.60
   2-C-methyl-D-erythritol 4-phosphate + CTP + H+ → 4-(cytidine 5-diphospho)-2-C-methyl-D-erythritol + Diphosphate  (cytosol)
   Genes: SEEE1757_RS29050

4. 4-(cytidine 5-diphospho)-2-C-methyl-D-erythritol kinase, EC 2.7.1.148
   4-(cytidine 5-diphospho)-2-C-methyl-D-erythritol + ATP → 2-phospho-4-(cytidine 5-diphospho)-2-C-methyl-D-erythritol + ADP + H+  (cytosol)
   Genes: SEEE1757_RS34575

5. 2-C-methyl-D-erythritol 2,4-cyclodiphosphate synthase, EC 4.6.1.12
   2-phospho-4-(cytidine 5-diphospho)-2-C-methyl-D-erythritol → 2-C-methyl-D-erythritol 2,4-cyclodiphosphate + CMP  (cytosol)
   Genes: SEEE1757_RS29045

6. 2C-methyl-D-erythritol 2,4 cyclodiphosphate dehydratase, EC 1.17.7.1
   2-C-methyl-D-erythritol 2,4-cyclodiphosphate + NADH → 1-hydroxy-2-methyl-2-(E)-butenyl 4-diphosphate + H2O + NAD+  (cytosol)
   Genes: SEEE1757_RS43260

7. 1-hydroxy-2-methyl-2-(E)-butenyl 4-diphosphate reductase (dmpp), EC 1.17.1.2
   1-hydroxy-2-methyl-2-(E)-butenyl 4-diphosphate + H+ + NADH → Dimethylallyl diphosphate + H2O + NAD+  (cytosol)
   Genes: SEEE1757_RS26545

8. 4-hydroxy-3-methylbut-2-enyl diphosphate reductase (NADP), reversible, EC 1.17.1.2
   1-hydroxy-2-methyl-2-(E)-butenyl 4-diphosphate + H+ + NADPH ⇌ Dimethylallyl diphosphate + H2O + NADP+  (cytosol)
   Genes: SEEE1757_RS26545

9. 1-hydroxy-2-methyl-2-(E)-butenyl 4-diphosphate reductase (ipdp), EC 1.17.1.2
   1-hydroxy-2-methyl-2-(E)-butenyl 4-diphosphate + H+ + NADH → H2O + Isopentenyl diphosphate + NAD+  (cytosol)
   Genes: SEEE1757_RS26545

10. geranylgeranyltranstransferase, EC 2.5.1.81
   2-trans,6-trans,10-trans-geranylgeranyl diphosphate(3-) + Isopentenyl diphosphate → all-trans-Pentaprenyl diphosphate + Diphosphate  (cytosol)
   Genes: SEEE1757_RS31495

11. trans-pentaprenyltranstransferase, EC 2.5.1.90
   Isopentenyl diphosphate + all-trans-Pentaprenyl diphosphate → all-trans-Hexaprenyl diphosphate + Diphosphate  (cytosol)
   Genes: SEEE1757_RS31495

12. trans-hexaprenyltranstransferase, EC 2.5.1.30
   all-trans-Hexaprenyl diphosphate + Isopentenyl diphosphate → all-trans-Heptaprenyl diphosphate + Diphosphate  (cytosol)
   Genes: SEEE1757_RS31495

13. all-trans-Heptaprenyltransferase, EC 2.5.1.90
   all-trans-Heptaprenyl diphosphate + Isopentenyl diphosphate → all-trans-Octaprenyl diphosphate + Diphosphate  (cytosol)
   Genes: SEEE1757_RS31495

14. isopentenyl-diphosphateNAD(P)+ oxidoreductase, EC 1.17.1.2
   1-hydroxy-2-methyl-2-(E)-butenyl 4-diphosphate + H+ + NADPH → H2O + Isopentenyl diphosphate + NADP+  (cytosol)
   Genes: SEEE1757_RS26545

15. solanesyl-diphosphate:4-hydroxybenzoate nonaprenyltransferase
   4-hydroxybenzoate + all-trans-Nonaprenyl diphosphate; solanesyl diphosphate ⇌ Nonaprenyl-4-hydroxybenzoate + Diphosphate  (cytosol)
   Genes: SEEE1757_RS28360

Genes: SEEE1757_RS34575, SEEE1757_RS26545, SEEE1757_RS39845, 926036.3.4400.peg, SEEE1757_RS31495, SEEE1757_RS43260, SEEE1757_RS29045, SEEE1757_RS29050, SEEE1757_RS28360

Subsystem: Terpenoid backbone biosynthesis